trehalose degradation I (low osmolarity) in an organism or community that the file does not name
Subsystem of Fischerella-sp-NIES-3754 (paromita98/RECONSTRUCTION-OF-GENOME-SCALE-METABOLIC-MODEL), a genome-scale metabolic model of an organism or community that the file does not name. It holds 5 reactions and 1 gene.

reaction | equation | compartment | EC | gene rule | PMID
rxn00606_c0: alpha,alpha-Trehalose-6-phosphate phosphoglucohydrolase | H2O + Trehalose 6-phosphate → D-Glucose + D-glucose-6-phosphate | cytosol | 3.2.1.93 | NZ_AP017305_1_5035318_5036946 | -
rxn00216_c0: ATP:D-glucose 6-phosphotransferase | D-Glucose + ATP → H+ + ADP + D-glucose-6-phosphate | cytosol | 2.7.1.1, 2.7.1.2 | - | -
rxn15074_c0: R06113 | H2O + Trehalose 6-phosphate → beta-D-Glucose + beta-D-Glucose 6-phosphate | cytosol | 3.2.1.93 | NZ_AP017305_1_5035318_5036946 | -
rxn01169_c0: ATP:beta-D-glucose 6-phosphotransferase | ATP + beta-D-Glucose → H+ + ADP + beta-D-Glucose 6-phosphate | cytosol | 2.7.1.1, 2.7.1.2 | - | -
rxn15249_c0: ATP:alpha-D-glucose 6-phosphotransferase | ATP + ALPHA-D-GLUCOSE → H+ + ADP + 6-O-phosphonato-alpha-D-glucopyranose | cytosol | 2.7.1.1, 2.7.1.2 | - | -